One subsystem of model_modified (SysBioChalmers/EnzymeConstrained_humanModels), a genome-scale metabolic model of Homo sapiens: 2446 reactions and 523 genes (part 6 of 13).

reaction | equation | compartment | EC | gene rule | PMID
HMR_5322 | Na+ [extracellular] + proline [extracellular] -> Na+ [cytosol] + proline [cytosol] | several | - | SLC6A7 or SLC6A15 or SLC38A1 or SLC38A2 or SLC38A4 or SLC6A20 | 12845534, 10823827, 11452978, 15632147
HMR_5506 | proline [cytosol] + serine [extracellular] <-> proline [extracellular] + serine [cytosol] | several | - | SLC7A5 | 14770309, 14770310
HMR_5517 | methionine [cytosol] + proline [extracellular] <-> methionine [extracellular] + proline [cytosol] | several | - | SLC7A5 | 14770309, 14770310
HMR_5324 | methionine [extracellular] + Na+ [extracellular] -> methionine [cytosol] + Na+ [cytosol] | several | - | SLC6A15 or SLC38A1 or SLC38A2 or SLC38A4 or SLC6A19 or SLC22A5 or SLC6A14 | 12845534
HMR_5073 | methionine [cytosol] -> methionine [extracellular] | several | - | SLC7A2 or SLC7A8 or SLC7A5 or SLC36A1 or SLC7A1 or SLC43A1 or SLC7A7 or SLC7A3 or SLC43A2 or SLC3A2 | 12930836, 16288981, 911815, 10049700, 10574970, 11389679, 11557028, 11564694, 12824232, 14574404
HMR_5500 | methionine [cytosol] + serine [extracellular] <-> methionine [extracellular] + serine [cytosol] | several | - | SLC7A5 | 14770309, 14770310
HMR_5512 | methionine [cytosol] + tryptophan [extracellular] <-> methionine [extracellular] + tryptophan [cytosol] | several | - | SLC7A5 | 14770309, 14770310
HMR_5513 | methionine [cytosol] + phenylalanine [extracellular] <-> methionine [extracellular] + phenylalanine [cytosol] | several | - | SLC7A5 | 14770309, 14770310
HMR_5514 | methionine [cytosol] + tyrosine [extracellular] <-> methionine [extracellular] + tyrosine [cytosol] | several | - | SLC7A5 | 14770309, 14770310
HMR_5516 | leucine [cytosol] + methionine [extracellular] <-> leucine [extracellular] + methionine [cytosol] | several | - | SLC7A5 or SLC3A2 | 14770309, 14770310
HMR_5085 | leucine [cytosol] <-> leucine [extracellular] | several | - | SLC7A2 or SLC7A8 or SLC7A5 or SLC36A1 or SLC7A1 or SLC43A1 or SLC7A7 or SLC7A3 or SLC43A2 or SLC3A2 | 12930836, 16288981, 911815, 10049700, 10574970, 11389679, 11557028, 11564694, 12824232, 14574404
HMR_5315 | leucine [extracellular] + Na+ [extracellular] -> leucine [cytosol] + Na+ [cytosol] | several | - | SLC7A2 or SLC6A15 or SLC38A1 or SLC38A2 or SLC38A4 or SLC7A1 or SLC7A3 or SLC3A2 or SLC6A19 or SLC6A14 | 12930836, 17322374
HMR_5505 | leucine [cytosol] + serine [extracellular] <-> leucine [extracellular] + serine [cytosol] | several | - | SLC7A5 | 14770309, 14770310
HMR_5526 | leucine [cytosol] + tryptophan [extracellular] <-> leucine [extracellular] + tryptophan [cytosol] | several | - | SLC7A5 | 14770309, 14770310
HMR_5535 | leucine [cytosol] + phenylalanine [extracellular] <-> leucine [extracellular] + phenylalanine [cytosol] | several | - | SLC7A5 or ABCA1 | 14770309, 14770310
HMR_5543 | leucine [cytosol] + tyrosine [extracellular] <-> leucine [extracellular] + tyrosine [cytosol] | several | - | SLC7A5 | 14770309, 14770310
HMR_5557 | leucine [cytosol] + proline [extracellular] <-> leucine [extracellular] + proline [cytosol] | several | - | SLC7A5 | 14770309, 14770310
HMR_5559 | leucine [cytosol] + valine [extracellular] <-> leucine [extracellular] + valine [cytosol] | several | - | SLC7A5 | 14770309, 14770310
HMR_5560 | leucine [cytosol] + threonine [extracellular] <-> leucine [extracellular] + threonine [cytosol] | several | - | SLC7A5 | 14770309, 14770310
HMR_5561 | homoserine [cytosol] + leucine [extracellular] <-> homoserine [extracellular] + leucine [cytosol] | several | - | SLC7A5 | 14770309, 14770310
HMR_5441 | homoserine [cytosol] <-> homoserine [extracellular] | several | - | SLC43A1 | 12930836, 16288981, 911815, 10049700, 10574970, 11389679, 11557028, 11564694, 12824232, 14574404
HMR_5510 | homoserine [cytosol] + serine [extracellular] <-> homoserine [extracellular] + serine [cytosol] | several | - | SLC7A5 | 14770309, 14770310
HMR_5521 | homoserine [cytosol] + methionine [extracellular] <-> homoserine [extracellular] + methionine [cytosol] | several | - | SLC7A5 | 14770309, 14770310
HMR_5531 | homoserine [cytosol] + tryptophan [extracellular] <-> homoserine [extracellular] + tryptophan [cytosol] | several | - | SLC7A5 or ABCA1 | 14770309, 14770310
HMR_5540 | homoserine [cytosol] + phenylalanine [extracellular] <-> homoserine [extracellular] + phenylalanine [cytosol] | several | - | SLC7A5 or ABCA1 | 14770309, 14770310
HMR_5548 | homoserine [cytosol] + tyrosine [extracellular] <-> homoserine [extracellular] + tyrosine [cytosol] | several | - | SLC7A5 | 14770309, 14770310
HMR_5566 | homoserine [cytosol] + proline [extracellular] <-> homoserine [extracellular] + proline [cytosol] | several | - | SLC7A5 | 14770309, 14770310
HMR_5573 | homoserine [cytosol] + valine [extracellular] <-> homoserine [extracellular] + valine [cytosol] | several | - | SLC7A5 | 14770309, 14770310
HMR_5575 | homoserine [cytosol] + threonine [extracellular] <-> homoserine [extracellular] + threonine [cytosol] | several | - | SLC7A5 | 14770309, 14770310
HMR_5577 | homoserine [cytosol] + isoleucine [extracellular] <-> homoserine [extracellular] + isoleucine [cytosol] | several | - | SLC7A5 | 14770309, 14770310
HMR_5800 | homoserine [extracellular] + Na+ [extracellular] + serine [cytosol] -> homoserine [cytosol] + Na+ [cytosol] + serine [extracellular] | several | - | SLC7A6 | 14770309, 14770310
HMR_5645 | homoserine [cytosol] + Na+ [extracellular] + serine [extracellular] -> homoserine [extracellular] + Na+ [cytosol] + serine [cytosol] | several | - | SLC7A6 or SLC7A5 | 14770309, 14770310
HMR_5801 | homoserine [extracellular] + methionine [cytosol] + Na+ [extracellular] -> homoserine [cytosol] + methionine [extracellular] + Na+ [cytosol] | several | - | SLC7A6 | 14770309, 14770310
HMR_5660 | homoserine [cytosol] + methionine [extracellular] + Na+ [extracellular] -> homoserine [extracellular] + methionine [cytosol] + Na+ [cytosol] | several | - | SLC7A6 or SLC7A5 | 14770309, 14770310
HMR_5802 | homoserine [extracellular] + Na+ [extracellular] + tryptophan [cytosol] -> homoserine [cytosol] + Na+ [cytosol] + tryptophan [extracellular] | several | - | SLC7A6 | 14770309, 14770310
HMR_5675 | homoserine [cytosol] + Na+ [extracellular] + tryptophan [extracellular] -> homoserine [extracellular] + Na+ [cytosol] + tryptophan [cytosol] | several | - | SLC7A6 or SLC7A5 | 14770309, 14770310
HMR_5803 | homoserine [extracellular] + Na+ [extracellular] + phenylalanine [cytosol] -> homoserine [cytosol] + Na+ [cytosol] + phenylalanine [extracellular] | several | - | SLC7A6 | 14770309, 14770310
HMR_5690 | homoserine [cytosol] + Na+ [extracellular] + phenylalanine [extracellular] -> homoserine [extracellular] + Na+ [cytosol] + phenylalanine [cytosol] | several | - | SLC7A6 | 14770309, 14770310
HMR_5804 | homoserine [extracellular] + Na+ [extracellular] + tyrosine [cytosol] -> homoserine [cytosol] + Na+ [cytosol] + tyrosine [extracellular] | several | - | SLC7A6 | 14770309, 14770310
HMR_5705 | homoserine [cytosol] + Na+ [extracellular] + tyrosine [extracellular] -> homoserine [extracellular] + Na+ [cytosol] + tyrosine [cytosol] | several | - | SLC7A6 | 14770309, 14770310
HMR_5806 | homoserine [extracellular] + leucine [cytosol] + Na+ [extracellular] -> homoserine [cytosol] + leucine [extracellular] + Na+ [cytosol] | several | - | SLC7A6 | 14770309, 14770310
HMR_5735 | homoserine [cytosol] + leucine [extracellular] + Na+ [extracellular] -> homoserine [extracellular] + leucine [cytosol] + Na+ [cytosol] | several | - | SLC7A6 | 14770309, 14770310
HMR_5807 | homoserine [extracellular] + Na+ [extracellular] + proline [cytosol] -> homoserine [cytosol] + Na+ [cytosol] + proline [extracellular] | several | - | SLC7A6 | 14770309, 14770310
HMR_5750 | homoserine [cytosol] + Na+ [extracellular] + proline [extracellular] -> homoserine [extracellular] + Na+ [cytosol] + proline [cytosol] | several | - | SLC7A6 | 14770309, 14770310
HMR_5809 | homoserine [extracellular] + Na+ [extracellular] + valine [cytosol] -> homoserine [cytosol] + Na+ [cytosol] + valine [extracellular] | several | - | SLC7A6 | 14770309, 14770310
HMR_5780 | homoserine [cytosol] + Na+ [extracellular] + valine [extracellular] -> homoserine [extracellular] + Na+ [cytosol] + valine [cytosol] | several | - | SLC7A6 | 14770309, 14770310
HMR_5810 | homoserine [extracellular] + Na+ [extracellular] + threonine [cytosol] -> homoserine [cytosol] + Na+ [cytosol] + threonine [extracellular] | several | - | SLC7A6 | 14770309, 14770310
HMR_5795 | homoserine [cytosol] + Na+ [extracellular] + threonine [extracellular] -> homoserine [extracellular] + Na+ [cytosol] + threonine [cytosol] | several | - | SLC7A6 | 14770309, 14770310
HMR_5811 | homoserine [extracellular] + isoleucine [cytosol] + Na+ [extracellular] -> homoserine [cytosol] + isoleucine [extracellular] + Na+ [cytosol] | several | - | SLC7A6 | 14770309, 14770310
HMR_5826 | homoserine [cytosol] + isoleucine [extracellular] + Na+ [extracellular] -> homoserine [extracellular] + isoleucine [cytosol] + Na+ [cytosol] | several | - | SLC7A6 | 14770309, 14770310
HMR_5897 | homoserine [extracellular] + lysine [cytosol] + Na+ [extracellular] -> homoserine [cytosol] + lysine [extracellular] + Na+ [cytosol] | several | - | SLC7A6 | 14770309, 14770310
HMR_5921 | homoserine [cytosol] + lysine [extracellular] -> homoserine [extracellular] + lysine [cytosol] | several | - | SLC7A9 or SLC7A6 or SLC3A1 | 14770309, 14770310
HMR_5899 | homoserine [extracellular] + Na+ [extracellular] + ornithine [cytosol] -> homoserine [cytosol] + Na+ [cytosol] + ornithine [extracellular] | several | - | SLC7A6 | 14770309, 14770310
HMR_5953 | homoserine [cytosol] + ornithine [extracellular] -> homoserine [extracellular] + ornithine [cytosol] | several | - | SLC7A9 or SLC7A6 or SLC3A1 | 14770309, 14770310
HMR_5900 | histidine [cytosol] + homoserine [extracellular] + Na+ [extracellular] -> histidine [extracellular] + homoserine [cytosol] + Na+ [cytosol] | several | - | SLC7A6 | 14770309, 14770310
HMR_5958 | histidine [extracellular] + serine [cytosol] -> histidine [cytosol] + serine [extracellular] | several | - | SLC7A9 or SLC7A6 or SLC3A1 | 14770309, 14770310
HMR_5845 | histidine [cytosol] + Na+ [extracellular] + serine [extracellular] -> histidine [extracellular] + Na+ [cytosol] + serine [cytosol] | several | - | SLC7A6 | 14770309, 14770310
HMR_5959 | histidine [extracellular] + methionine [cytosol] -> histidine [cytosol] + methionine [extracellular] | several | - | SLC7A9 or SLC7A6 or SLC3A1 | 14770309, 14770310
HMR_5850 | histidine [cytosol] + methionine [extracellular] + Na+ [extracellular] -> histidine [extracellular] + methionine [cytosol] + Na+ [cytosol] | several | - | SLC7A6 | 14770309, 14770310
HMR_5960 | histidine [extracellular] + tryptophan [cytosol] -> histidine [cytosol] + tryptophan [extracellular] | several | - | SLC7A9 or SLC7A6 or SLC3A1 | 14770309, 14770310
HMR_5855 | histidine [cytosol] + Na+ [extracellular] + tryptophan [extracellular] -> histidine [extracellular] + Na+ [cytosol] + tryptophan [cytosol] | several | - | SLC7A6 | 14770309, 14770310
HMR_5961 | histidine [extracellular] + phenylalanine [cytosol] -> histidine [cytosol] + phenylalanine [extracellular] | several | - | SLC7A9 or SLC7A6 or SLC3A1 | 14770309, 14770310
HMR_5860 | histidine [cytosol] + Na+ [extracellular] + phenylalanine [extracellular] -> histidine [extracellular] + Na+ [cytosol] + phenylalanine [cytosol] | several | - | SLC7A6 | 14770309, 14770310
HMR_5962 | histidine [extracellular] + tyrosine [cytosol] -> histidine [cytosol] + tyrosine [extracellular] | several | - | SLC7A9 or SLC7A6 or SLC3A1 | 14770309, 14770310
HMR_5865 | histidine [cytosol] + Na+ [extracellular] + tyrosine [extracellular] -> histidine [extracellular] + Na+ [cytosol] + tyrosine [cytosol] | several | - | SLC7A6 | 14770309, 14770310
HMR_5964 | histidine [extracellular] + leucine [cytosol] -> histidine [cytosol] + leucine [extracellular] | several | - | SLC7A9 or SLC7A6 or SLC3A1 | 14770309, 14770310
HMR_5875 | histidine [cytosol] + leucine [extracellular] + Na+ [extracellular] -> histidine [extracellular] + leucine [cytosol] + Na+ [cytosol] | several | - | SLC7A6 | 14770309, 14770310
HMR_5965 | histidine [extracellular] + proline [cytosol] -> histidine [cytosol] + proline [extracellular] | several | - | SLC7A9 or SLC7A6 or SLC3A1 | 14770309, 14770310
HMR_5880 | histidine [cytosol] + Na+ [extracellular] + proline [extracellular] -> histidine [extracellular] + Na+ [cytosol] + proline [cytosol] | several | - | SLC7A6 | 14770309, 14770310
HMR_5967 | histidine [extracellular] + valine [cytosol] -> histidine [cytosol] + valine [extracellular] | several | - | SLC7A9 or SLC7A6 or SLC3A1 | 14770309, 14770310
HMR_5890 | histidine [cytosol] + Na+ [extracellular] + valine [extracellular] -> histidine [extracellular] + Na+ [cytosol] + valine [cytosol] | several | - | SLC7A6 | 14770309, 14770310
HMR_5968 | histidine [extracellular] + threonine [cytosol] -> histidine [cytosol] + threonine [extracellular] | several | - | SLC7A9 or SLC7A6 or SLC3A1 | 14770309, 14770310
HMR_5895 | histidine [cytosol] + Na+ [extracellular] + threonine [extracellular] -> histidine [extracellular] + Na+ [cytosol] + threonine [cytosol] | several | - | SLC7A6 | 14770309, 14770310
HMR_5969 | histidine [extracellular] + homoserine [cytosol] -> histidine [cytosol] + homoserine [extracellular] | several | - | SLC7A9 or SLC7A6 or SLC3A1 | 14770309, 14770310
HMR_5905 | histidine [cytosol] + isoleucine [extracellular] + Na+ [extracellular] -> histidine [extracellular] + isoleucine [cytosol] + Na+ [cytosol] | several | - | SLC7A6 | 14770309, 14770310
HMR_5970 | histidine [extracellular] + isoleucine [cytosol] -> histidine [cytosol] + isoleucine [extracellular] | several | - | SLC7A9 or SLC7A6 or SLC3A1 | 14770309, 14770310
HMR_6303 | H+ [cytosol] + histidine [cytosol] + lysine [mitochondria] -> H+ [mitochondria] + histidine [mitochondria] + lysine [cytosol] | several | - | SLC25A2 | 14598172
HMR_6304 | histidine [mitochondria] + lysine [cytosol] + H+ [inner mitochondria] -> H+ [mitochondria] + histidine [cytosol] + lysine [mitochondria] | several | - | SLC25A2 | 14598172
HMR_6313 | H+ [cytosol] + histidine [cytosol] + ornithine [mitochondria] -> H+ [mitochondria] + histidine [mitochondria] + ornithine [cytosol] | several | - | SLC25A15 or SLC25A2 | 14598172
HMR_6314 | histidine [mitochondria] + ornithine [cytosol] + H+ [inner mitochondria] -> H+ [mitochondria] + histidine [cytosol] + ornithine [mitochondria] | several | - | SLC25A15 or SLC25A2 | 14598172
HMR_6316 | citrulline [mitochondria] + histidine [cytosol] + H+ [inner mitochondria] -> citrulline [cytosol] + H+ [mitochondria] + histidine [mitochondria] | several | - | SLC25A2 | 14598172
HMR_6305 | citrulline [cytosol] + H+ [cytosol] + lysine [mitochondria] -> citrulline [mitochondria] + H+ [mitochondria] + lysine [cytosol] | several | - | SLC25A2 | 14598172
HMR_6306 | citrulline [mitochondria] + lysine [cytosol] + H+ [inner mitochondria] -> citrulline [cytosol] + H+ [mitochondria] + lysine [mitochondria] | several | - | SLC25A2 | 14598172
HMR_6315 | citrulline [cytosol] + histidine [mitochondria] + H+ [inner mitochondria] -> citrulline [mitochondria] + H+ [mitochondria] + histidine [cytosol] | several | - | SLC25A2 | 14598172
HMR_6317 | citrulline [mitochondria] + ornithine [cytosol] + H+ [inner mitochondria] -> citrulline [cytosol] + H+ [mitochondria] + ornithine [mitochondria] | several | - | SLC25A15 or SLC25A2 | 14598172
HMR_6318 | citrulline [cytosol] + H+ [cytosol] + ornithine [mitochondria] -> citrulline [mitochondria] + H+ [mitochondria] + ornithine [cytosol] | several | - | SLC25A15 or SLC25A2 | 14598172
HMR_6327 | citrulline [mitochondria] + H+ [inner mitochondria] -> citrulline [cytosol] + H+ [mitochondria] | several | - | SLC25A15 or SLC25A2 | 14598172, 8132483
Citrulline Mitochondrial Transport via Proton Antiport | citrulline [mitochondria] <-> citrulline [cytosol] | several | 3.2.1.14 | SLC25A15 or SLC25A2 | 14598172
Mitochondrial Carrier (Mc) Tcdb:2.A.29.19.1 | citrulline [cytosol] + ornithine [mitochondria] -> citrulline [mitochondria] + ornithine [cytosol] | several | - | SLC25A2 | 14770309, 14770310
HMR_5844 | Na+ [extracellular] + ornithine [cytosol] + serine [extracellular] -> Na+ [cytosol] + ornithine [extracellular] + serine [cytosol] | several | - | SLC7A6 | 14770309, 14770310
HMR_5094 | ornithine [extracellular] -> ornithine [cytosol] | several | - | SLC7A2 or SLC38A4 or SLC7A1 or SLC7A3 | 14770310, 11004451, 15465786, 16082501, 17466261, 7718542, 10049700, 10072483, 10391915, 10574970, 11311135, 11389679, 11557028, 11564694, 11742812, 11827462, 12117417, 12824232, 14574404, 7690540, 9751058, 9759917, 12883891, 16288981, 1904693, 4424190, 6432599, 9868191
HMR_5849 | methionine [extracellular] + Na+ [extracellular] + ornithine [cytosol] -> methionine [cytosol] + Na+ [cytosol] + ornithine [extracellular] | several | - | SLC7A6 | 14770309, 14770310
HMR_5519 | methionine [cytosol] + valine [extracellular] <-> methionine [extracellular] + valine [cytosol] | several | - | SLC7A5 | 14770309, 14770310
HMR_5520 | methionine [cytosol] + threonine [extracellular] <-> methionine [extracellular] + threonine [cytosol] | several | - | SLC7A5 | 14770309, 14770310
HMR_5522 | isoleucine [cytosol] + methionine [extracellular] <-> isoleucine [extracellular] + methionine [cytosol] | several | - | SLC7A5 | 14770309, 14770310
HMR_5092 | isoleucine [cytosol] <-> isoleucine [extracellular] | several | - | SLC7A2 or SLC7A8 or SLC7A5 or SLC36A1 or SLC7A1 or SLC43A1 or SLC7A7 or SLC7A3 or SLC43A2 or SLC3A2 | 12930836, 16288981, 911815, 10049700, 10574970, 11389679, 11557028, 11564694, 12824232, 14574404
HMR_5316 | isoleucine [extracellular] + Na+ [extracellular] -> isoleucine [cytosol] + Na+ [cytosol] | several | - | SLC6A15 or SLC6A19 or SLC6A14 | 12930836, 17322374
HMR_5511 | isoleucine [cytosol] + serine [extracellular] <-> isoleucine [extracellular] + serine [cytosol] | several | - | SLC7A5 | 14770309, 14770310
HMR_5532 | isoleucine [cytosol] + tryptophan [extracellular] <-> isoleucine [extracellular] + tryptophan [cytosol] | several | - | SLC7A5 or ABCA1 | 14770309, 14770310
HMR_5541 | isoleucine [cytosol] + phenylalanine [extracellular] <-> isoleucine [extracellular] + phenylalanine [cytosol] | several | - | SLC7A5 or ABCA1 | 14770309, 14770310
HMR_5549 | isoleucine [cytosol] + tyrosine [extracellular] <-> isoleucine [extracellular] + tyrosine [cytosol] | several | - | SLC7A5 | 14770309, 14770310
HMR_5562 | isoleucine [cytosol] + leucine [extracellular] <-> isoleucine [extracellular] + leucine [cytosol] | several | - | SLC7A5 | 14770309, 14770310
HMR_5567 | isoleucine [cytosol] + proline [extracellular] <-> isoleucine [extracellular] + proline [cytosol] | several | - | SLC7A5 | 14770309, 14770310
HMR_5574 | isoleucine [cytosol] + valine [extracellular] <-> isoleucine [extracellular] + valine [cytosol] | several | - | SLC7A5 | 14770309, 14770310
HMR_5576 | isoleucine [cytosol] + threonine [extracellular] <-> isoleucine [extracellular] + threonine [cytosol] | several | - | SLC7A5 | 14770309, 14770310
HMR_5815 | isoleucine [extracellular] + Na+ [extracellular] + serine [cytosol] -> isoleucine [cytosol] + Na+ [cytosol] + serine [extracellular] | several | - | SLC7A6 | 14770309, 14770310
HMR_5646 | isoleucine [cytosol] + Na+ [extracellular] + serine [extracellular] -> isoleucine [extracellular] + Na+ [cytosol] + serine [cytosol] | several | - | SLC7A6 or SLC7A5 | 14770309, 14770310
HMR_5816 | isoleucine [extracellular] + methionine [cytosol] + Na+ [extracellular] -> isoleucine [cytosol] + methionine [extracellular] + Na+ [cytosol] | several | - | SLC7A6 | 14770309, 14770310
HMR_5661 | isoleucine [cytosol] + methionine [extracellular] + Na+ [extracellular] -> isoleucine [extracellular] + methionine [cytosol] + Na+ [cytosol] | several | - | SLC7A6 or SLC7A5 | 14770309, 14770310
HMR_5817 | isoleucine [extracellular] + Na+ [extracellular] + tryptophan [cytosol] -> isoleucine [cytosol] + Na+ [cytosol] + tryptophan [extracellular] | several | - | SLC7A6 | 14770309, 14770310
HMR_5676 | isoleucine [cytosol] + Na+ [extracellular] + tryptophan [extracellular] -> isoleucine [extracellular] + Na+ [cytosol] + tryptophan [cytosol] | several | - | SLC7A6 or SLC7A5 | 14770309, 14770310
HMR_5818 | isoleucine [extracellular] + Na+ [extracellular] + phenylalanine [cytosol] -> isoleucine [cytosol] + Na+ [cytosol] + phenylalanine [extracellular] | several | - | SLC7A6 | 14770309, 14770310
HMR_5691 | isoleucine [cytosol] + Na+ [extracellular] + phenylalanine [extracellular] -> isoleucine [extracellular] + Na+ [cytosol] + phenylalanine [cytosol] | several | - | SLC7A6 | 14770309, 14770310
HMR_5819 | isoleucine [extracellular] + Na+ [extracellular] + tyrosine [cytosol] -> isoleucine [cytosol] + Na+ [cytosol] + tyrosine [extracellular] | several | - | SLC7A6 | 14770309, 14770310
HMR_5706 | isoleucine [cytosol] + Na+ [extracellular] + tyrosine [extracellular] -> isoleucine [extracellular] + Na+ [cytosol] + tyrosine [cytosol] | several | - | SLC7A6 | 14770309, 14770310
HMR_5821 | isoleucine [extracellular] + leucine [cytosol] + Na+ [extracellular] -> isoleucine [cytosol] + leucine [extracellular] + Na+ [cytosol] | several | - | SLC7A6 | 14770309, 14770310
HMR_5736 | isoleucine [cytosol] + leucine [extracellular] + Na+ [extracellular] -> isoleucine [extracellular] + leucine [cytosol] + Na+ [cytosol] | several | - | SLC7A6 | 14770309, 14770310
HMR_5822 | isoleucine [extracellular] + Na+ [extracellular] + proline [cytosol] -> isoleucine [cytosol] + Na+ [cytosol] + proline [extracellular] | several | - | SLC7A6 | 14770309, 14770310
HMR_5751 | isoleucine [cytosol] + Na+ [extracellular] + proline [extracellular] -> isoleucine [extracellular] + Na+ [cytosol] + proline [cytosol] | several | - | SLC7A6 | 14770309, 14770310
HMR_5824 | isoleucine [extracellular] + Na+ [extracellular] + valine [cytosol] -> isoleucine [cytosol] + Na+ [cytosol] + valine [extracellular] | several | - | SLC7A6 | 14770309, 14770310
HMR_5781 | isoleucine [cytosol] + Na+ [extracellular] + valine [extracellular] -> isoleucine [extracellular] + Na+ [cytosol] + valine [cytosol] | several | - | SLC7A6 | 14770309, 14770310
HMR_5825 | isoleucine [extracellular] + Na+ [extracellular] + threonine [cytosol] -> isoleucine [cytosol] + Na+ [cytosol] + threonine [extracellular] | several | - | SLC7A6 | 14770309, 14770310
HMR_5796 | isoleucine [cytosol] + Na+ [extracellular] + threonine [extracellular] -> isoleucine [extracellular] + Na+ [cytosol] + threonine [cytosol] | several | - | SLC7A6 | 14770309, 14770310
HMR_5902 | isoleucine [extracellular] + lysine [cytosol] + Na+ [extracellular] -> isoleucine [cytosol] + lysine [extracellular] + Na+ [cytosol] | several | - | SLC7A6 | 14770309, 14770310
HMR_5922 | isoleucine [cytosol] + lysine [extracellular] -> isoleucine [extracellular] + lysine [cytosol] | several | - | SLC7A9 or SLC7A6 or SLC3A1 | 14770309, 14770310
HMR_5904 | isoleucine [extracellular] + Na+ [extracellular] + ornithine [cytosol] -> isoleucine [cytosol] + Na+ [cytosol] + ornithine [extracellular] | several | - | SLC7A6 | 14770309, 14770310
HMR_5954 | isoleucine [cytosol] + ornithine [extracellular] -> isoleucine [extracellular] + ornithine [cytosol] | several | - | SLC7A9 or SLC7A6 or SLC3A1 | 14770309, 14770310
HMR_9594 | chloride [extracellular] + isoleucine [extracellular] + 2 Na+ [extracellular] -> chloride [cytosol] + isoleucine [cytosol] + 2 Na+ [cytosol] | several | - | SLC6A9 or SLC6A14 | -
Iso-Leucine Transport by B0At3 | chloride [extracellular] + isoleucine [extracellular] + Na+ [extracellular] -> chloride [cytosol] + isoleucine [cytosol] + Na+ [cytosol] | several | - | CLTRN or SLC6A18 | -
HMR_5854 | Na+ [extracellular] + ornithine [cytosol] + tryptophan [extracellular] -> Na+ [cytosol] + ornithine [extracellular] + tryptophan [cytosol] | several | - | SLC7A6 | 14770309, 14770310
HMR_5942 | ornithine [extracellular] + serine [cytosol] -> ornithine [cytosol] + serine [extracellular] | several | - | SLC7A9 or SLC7A6 or SLC3A1 | 14770309, 14770310
HMR_5859 | Na+ [extracellular] + ornithine [cytosol] + phenylalanine [extracellular] -> Na+ [cytosol] + ornithine [extracellular] + phenylalanine [cytosol] | several | - | SLC7A6 | 14770309, 14770310
HMR_5943 | methionine [cytosol] + ornithine [extracellular] -> methionine [extracellular] + ornithine [cytosol] | several | - | SLC7A9 or SLC7A6 or SLC3A1 | 14770309, 14770310
HMR_5650 | methionine [extracellular] + Na+ [extracellular] + serine [cytosol] -> methionine [cytosol] + Na+ [cytosol] + serine [extracellular] | several | - | SLC7A6 or SLC7A5 | 14770309, 14770310
HMR_5635 | methionine [cytosol] + Na+ [extracellular] + serine [extracellular] -> methionine [extracellular] + Na+ [cytosol] + serine [cytosol] | several | - | SLC7A6 or SLC7A5 | 14770309, 14770310
HMR_5651 | methionine [extracellular] + Na+ [extracellular] + tryptophan [cytosol] -> methionine [cytosol] + Na+ [cytosol] + tryptophan [extracellular] | several | - | SLC7A6 or SLC7A5 | 14770309, 14770310
HMR_5666 | methionine [cytosol] + Na+ [extracellular] + tryptophan [extracellular] -> methionine [extracellular] + Na+ [cytosol] + tryptophan [cytosol] | several | - | SLC7A6 or SLC7A5 | 14770309, 14770310
HMR_5652 | methionine [extracellular] + Na+ [extracellular] + phenylalanine [cytosol] -> methionine [cytosol] + Na+ [cytosol] + phenylalanine [extracellular] | several | - | SLC7A6 or SLC7A5 | 14770309, 14770310
HMR_5681 | methionine [cytosol] + Na+ [extracellular] + phenylalanine [extracellular] -> methionine [extracellular] + Na+ [cytosol] + phenylalanine [cytosol] | several | - | SLC7A6 | 14770309, 14770310
HMR_5653 | methionine [extracellular] + Na+ [extracellular] + tyrosine [cytosol] -> methionine [cytosol] + Na+ [cytosol] + tyrosine [extracellular] | several | - | SLC7A6 or SLC7A5 | 14770309, 14770310
HMR_5696 | methionine [cytosol] + Na+ [extracellular] + tyrosine [extracellular] -> methionine [extracellular] + Na+ [cytosol] + tyrosine [cytosol] | several | - | SLC7A6 | 14770309, 14770310
HMR_5655 | leucine [cytosol] + methionine [extracellular] + Na+ [extracellular] -> leucine [extracellular] + methionine [cytosol] + Na+ [cytosol] | several | - | SLC7A6 or SLC7A5 | 14770309, 14770310
HMR_5725 | leucine [extracellular] + Na+ [extracellular] + serine [cytosol] -> leucine [cytosol] + Na+ [cytosol] + serine [extracellular] | several | - | SLC7A6 | 14770309, 14770310
HMR_5640 | leucine [cytosol] + Na+ [extracellular] + serine [extracellular] -> leucine [extracellular] + Na+ [cytosol] + serine [cytosol] | several | - | SLC7A6 or SLC7A5 | 14770309, 14770310
HMR_5726 | leucine [extracellular] + methionine [cytosol] + Na+ [extracellular] -> leucine [cytosol] + methionine [extracellular] + Na+ [cytosol] | several | - | SLC7A6 | 14770309, 14770310
HMR_5670 | leucine [cytosol] + Na+ [extracellular] + tryptophan [extracellular] -> leucine [extracellular] + Na+ [cytosol] + tryptophan [cytosol] | several | - | SLC7A6 or SLC7A5 | 14770309, 14770310
HMR_5727 | leucine [extracellular] + Na+ [extracellular] + tryptophan [cytosol] -> leucine [cytosol] + Na+ [cytosol] + tryptophan [extracellular] | several | - | SLC7A6 | 14770309, 14770310
HMR_5685 | leucine [cytosol] + Na+ [extracellular] + phenylalanine [extracellular] -> leucine [extracellular] + Na+ [cytosol] + phenylalanine [cytosol] | several | - | SLC7A6 | 14770309, 14770310
HMR_5728 | leucine [extracellular] + Na+ [extracellular] + phenylalanine [cytosol] -> leucine [cytosol] + Na+ [cytosol] + phenylalanine [extracellular] | several | - | SLC7A6 | 14770309, 14770310
HMR_5700 | leucine [cytosol] + Na+ [extracellular] + tyrosine [extracellular] -> leucine [extracellular] + Na+ [cytosol] + tyrosine [cytosol] | several | - | SLC7A6 | 14770309, 14770310
HMR_5729 | leucine [extracellular] + Na+ [extracellular] + tyrosine [cytosol] -> leucine [cytosol] + Na+ [cytosol] + tyrosine [extracellular] | several | - | SLC7A6 | 14770309, 14770310
HMR_5746 | leucine [cytosol] + Na+ [extracellular] + proline [extracellular] -> leucine [extracellular] + Na+ [cytosol] + proline [cytosol] | several | - | SLC7A6 | 14770309, 14770310
HMR_5731 | leucine [extracellular] + Na+ [extracellular] + proline [cytosol] -> leucine [cytosol] + Na+ [cytosol] + proline [extracellular] | several | - | SLC7A6 | 14770309, 14770310
HMR_5776 | leucine [cytosol] + Na+ [extracellular] + valine [extracellular] -> leucine [extracellular] + Na+ [cytosol] + valine [cytosol] | several | - | SLC7A6 | 14770309, 14770310
HMR_5733 | leucine [extracellular] + Na+ [extracellular] + valine [cytosol] -> leucine [cytosol] + Na+ [cytosol] + valine [extracellular] | several | - | SLC7A6 | 14770309, 14770310
HMR_5791 | leucine [cytosol] + Na+ [extracellular] + threonine [extracellular] -> leucine [extracellular] + Na+ [cytosol] + threonine [cytosol] | several | - | SLC7A6 | 14770309, 14770310
HMR_5734 | leucine [extracellular] + Na+ [extracellular] + threonine [cytosol] -> leucine [cytosol] + Na+ [cytosol] + threonine [extracellular] | several | - | SLC7A6 | 14770309, 14770310
HMR_5916 | leucine [cytosol] + lysine [extracellular] -> leucine [extracellular] + lysine [cytosol] | several | - | SLC7A9 or SLC7A6 or SLC3A1 | 14770309, 14770310
HMR_5872 | leucine [extracellular] + lysine [cytosol] + Na+ [extracellular] -> leucine [cytosol] + lysine [extracellular] + Na+ [cytosol] | several | - | SLC7A6 | 14770309, 14770310
HMR_5948 | leucine [cytosol] + ornithine [extracellular] -> leucine [extracellular] + ornithine [cytosol] | several | - | SLC7A9 or SLC7A6 or SLC3A1 | 14770309, 14770310
HMR_5874 | leucine [extracellular] + Na+ [extracellular] + ornithine [cytosol] -> leucine [cytosol] + Na+ [cytosol] + ornithine [extracellular] | several | - | SLC7A6 | 14770309, 14770310
Transport of 3, 4-Dihydroxy-L-Phenylalanine by Lat1 in Association with 4F2Hc, Across the Apical Surface of the Membranes | L-dopa [extracellular] + leucine [cytosol] -> L-dopa [cytosol] + leucine [extracellular] | several | - | SLC7A5 or SLC3A2 | 19035290, 12634921, 11901210
HMR_8081 | L-dopa [cytosol] <-> L-dopa [extracellular] | several | - | SLC16A10 | -
HMR_9595 | chloride [extracellular] + leucine [extracellular] + 2 Na+ [extracellular] -> chloride [cytosol] + leucine [cytosol] + 2 Na+ [cytosol] | several | - | SLC6A9 or SLC6A14 | -
Transport of L-Cystine in Exchange of L-Leucine by B0, +At Transporter | cystine [extracellular] + leucine [cytosol] -> cystine [cytosol] + leucine [extracellular] | several | - | SLC7A9 or SLC3A1 | 10958334, 19184091, 18195088, 11546643
Transport of Leucine by Y+Lat1 Or Y+Lat2 with Symporter of H | arginine [cytosol] + H+ [extracellular] + leucine [extracellular] -> arginine [extracellular] + H+ [cytosol] + leucine [cytosol] | several | - | SLC7A6 or SLC7A7 or SLC3A2 | 11546643, 18195088
Hydrolysis of Leucylleucine | H2O + Leucylleucine <-> 2 leucine | cytosol | 3.4.13 | LAP3 | 1908238, 1931152
Transport of L-Kynurenine | leucine [cytosol] + kynurenine [extracellular] <-> kynurenine [cytosol] + leucine [extracellular] | several | 5.1.3.1 | SLC43A1 | -
Transport of L-Kynurenine | kynurenine [extracellular] <-> kynurenine [cytosol] | several | - | SLC43A1 or SLC43A2 | -
Transport of L-Kynurenine | phenylalanine [cytosol] + kynurenine [extracellular] <-> kynurenine [cytosol] + phenylalanine [extracellular] | several | - | SLC7A8 | -
HMR_5082 | phenylalanine [cytosol] <-> phenylalanine [extracellular] | several | - | SLC7A2 or SLC7A8 or SLC7A5 or SLC16A10 or SLC36A1 or SLC7A1 or SLC43A1 or SLC7A7 or SLC7A3 or SLC43A2 or SLC3A2 | 12930836, 16288981, 911815, 10049700, 10574970, 11389679, 11557028, 11564694, 12824232, 14574404
HMR_5319 | Na+ [extracellular] + phenylalanine [extracellular] -> Na+ [cytosol] + phenylalanine [cytosol] | several | - | SLC7A2 or SLC38A1 or SLC38A2 or SLC38A4 or SLC7A1 or SLC7A3 or SLC6A19 or SLC6A14 | -
HMR_5502 | phenylalanine [cytosol] + serine [extracellular] <-> phenylalanine [extracellular] + serine [cytosol] | several | - | SLC7A5 | 14770309, 14770310
HMR_5523 | phenylalanine [cytosol] + tryptophan [extracellular] <-> phenylalanine [extracellular] + tryptophan [cytosol] | several | - | SLC7A5 | 14770309, 14770310
HMR_5533 | phenylalanine [cytosol] + tyrosine [extracellular] <-> phenylalanine [extracellular] + tyrosine [cytosol] | several | - | SLC7A5 or ABCA1 | 14770309, 14770310
HMR_5536 | phenylalanine [cytosol] + proline [extracellular] <-> phenylalanine [extracellular] + proline [cytosol] | several | - | SLC7A5 or ABCA1 | 14770309, 14770310
HMR_5538 | phenylalanine [cytosol] + valine [extracellular] <-> phenylalanine [extracellular] + valine [cytosol] | several | - | SLC7A5 or ABCA1 | 14770309, 14770310
HMR_5539 | phenylalanine [cytosol] + threonine [extracellular] <-> phenylalanine [extracellular] + threonine [cytosol] | several | - | SLC7A5 or ABCA1 | 14770309, 14770310
HMR_5680 | Na+ [extracellular] + phenylalanine [extracellular] + serine [cytosol] -> Na+ [cytosol] + phenylalanine [cytosol] + serine [extracellular] | several | - | SLC7A6 | 14770309, 14770310
HMR_5637 | Na+ [extracellular] + phenylalanine [cytosol] + serine [extracellular] -> Na+ [cytosol] + phenylalanine [extracellular] + serine [cytosol] | several | - | SLC7A6 or SLC7A5 | 14770309, 14770310
HMR_5682 | Na+ [extracellular] + phenylalanine [extracellular] + tryptophan [cytosol] -> Na+ [cytosol] + phenylalanine [cytosol] + tryptophan [extracellular] | several | - | SLC7A6 | 14770309, 14770310
HMR_5667 | Na+ [extracellular] + phenylalanine [cytosol] + tryptophan [extracellular] -> Na+ [cytosol] + phenylalanine [extracellular] + tryptophan [cytosol] | several | - | SLC7A6 or SLC7A5 | 14770309, 14770310
HMR_5683 | Na+ [extracellular] + phenylalanine [extracellular] + tyrosine [cytosol] -> Na+ [cytosol] + phenylalanine [cytosol] + tyrosine [extracellular] | several | - | SLC7A6 | 14770309, 14770310
HMR_5698 | Na+ [extracellular] + phenylalanine [cytosol] + tyrosine [extracellular] -> Na+ [cytosol] + phenylalanine [extracellular] + tyrosine [cytosol] | several | - | SLC7A6 | 14770309, 14770310
HMR_5686 | Na+ [extracellular] + phenylalanine [extracellular] + proline [cytosol] -> Na+ [cytosol] + phenylalanine [cytosol] + proline [extracellular] | several | - | SLC7A6 | 14770309, 14770310
HMR_5743 | Na+ [extracellular] + phenylalanine [cytosol] + proline [extracellular] -> Na+ [cytosol] + phenylalanine [extracellular] + proline [cytosol] | several | - | SLC7A6 | 14770309, 14770310
HMR_5688 | Na+ [extracellular] + phenylalanine [extracellular] + valine [cytosol] -> Na+ [cytosol] + phenylalanine [cytosol] + valine [extracellular] | several | - | SLC7A6 | 14770309, 14770310
HMR_5773 | Na+ [extracellular] + phenylalanine [cytosol] + valine [extracellular] -> Na+ [cytosol] + phenylalanine [extracellular] + valine [cytosol] | several | - | SLC7A6 | 14770309, 14770310
HMR_5689 | Na+ [extracellular] + phenylalanine [extracellular] + threonine [cytosol] -> Na+ [cytosol] + phenylalanine [cytosol] + threonine [extracellular] | several | - | SLC7A6 | 14770309, 14770310
HMR_5788 | Na+ [extracellular] + phenylalanine [cytosol] + threonine [extracellular] -> Na+ [cytosol] + phenylalanine [extracellular] + threonine [cytosol] | several | - | SLC7A6 | 14770309, 14770310

Subsystem: Transport reactions